One subsystem of EMBL GEMs Muribaculum intestinale YL27, a genome-scale metabolic model of Muribaculum intestinale YL27: 4 reactions and 1 gene.
The model file names no subsystems; reactions are grouped by the subsystem or pathway that their identifiers have in BiGG, VMH, KEGG or MetaCyc, so a group may be only a fragment of its pathway.

reaction | equation | compartment | EC | gene rule | PMID
3  nucleotidase  3  AMP | H2O + 3'-AMP -> Adenosine + Phosphate | cytosol | 3.1.3.6 | A4V02_RS09085 [WP_068962089_1] | -
3  nucleotidase  3  UMP | H2O + 3'-UMP -> Phosphate + Uridine | cytosol | 3.1.3.6 | A4V02_RS09085 [WP_068962089_1] | -
3  nucleotidase  3  cMP | H2O + 3'-cmp -> Cytidine + Phosphate | cytosol | 3.1.3.6 | A4V02_RS09085 [WP_068962089_1] | -
3  nucleotidase  guanosine 3  phosphate | H2O + 3'-GMP -> Guanosine + Phosphate | cytosol | 3.1.3.6 | A4V02_RS09085 [WP_068962089_1] | -

Subsystem: Nucleotides and nucleic acids